AGORA2 Staphylococcus aureus subsp aureus WBG10049: CoA synthesis
Organism: Staphylococcus aureus subsp aureus WBG10049
11 reactions and 10 genes.

- apoprotein + CoA → acyl carrier protein + H+ + adenosine 3,5-bismonophosphate(4-) in the cytosol. acyl-carrier protein synthase (EC 2.7.8.7), encoded by SAXG_RS14090. MetaNetX MNXR81542.
- 3-methyl-2-oxobutanoate + H2O + 5,10-Methylenetetrahydrofolate → 2-Dehydropantoate + 5,6,7,8-Tetrahydrofolate in the cytosol. 3-methyl-2-oxobutanoate hydroxymethyltransferase (EC 2.1.2.11), encoded by 585160.3.2421.peg. MetaNetX MNXR3626.
- 2-Dehydropantoate + H+ + NADPH → NADP+ + (R)-Pantoate in the cytosol. 2-dehydropantoate 2-reductase (EC 1.1.1.169), encoded by 585160.3.2267.peg or 585160.3.2422.peg.
- beta-alanine + ATP + (R)-Pantoate → AMP + H+ + (R)-Pantothenate + Diphosphate in the cytosol. pantothenate synthase (EC 6.3.2.1), encoded by 585160.3.2420.peg. MetaNetX MNXR4088.
- ATP + (R)-Pantothenate → D-4-Phosphopantothenate + ADP + H+ in the cytosol. Pantothenate Kinase (EC 2.7.1.33), encoded by 585160.3.1617_8.peg. Rhea 16376; KEGG R03018; MetaNetX MNXR103050.
- D-4-Phosphopantothenate + ATP + L-cysteine → N-((R)-4-Phosphopantothenoyl)-L-cysteine + AMP + H+ + Diphosphate in the cytosol. Phosphopantothenate-Cysteine Ligase (EC 6.3.2.-, 6.3.2.5), encoded by SAXG_RS09800. Rhea 25159; KEGG R04230; MetaNetX MNXR103120.
- N-((R)-4-Phosphopantothenoyl)-L-cysteine + H+ → CO2 + Pantetheine 4-phosphate in the cytosol. Phosphopantothenoylcysteine Decarboxylase (EC 4.1.1.36), encoded by 585160.3.676.peg. Rhea 16796; KEGG R03269; MetaNetX MNXR103098.
- ATP + H+ + Pantetheine 4-phosphate → Dephospho-CoA + Diphosphate in the cytosol. Phosphopantetheine Adenylyltransferase (Ec 2.7.7.3), encoded by 585160.3.591_15.peg. MetaNetX MNXR4514.
- ATP + Dephospho-CoA → ADP + CoA + H+ in the cytosol. Dephospho Coenzyme A Kinase (EC 2.7.1.24), encoded by 585160.3.1223_12.peg. Rhea 18248; KEGG R00130; MetaNetX MNXR97762.
- ATP + pantetheine ⇌ ADP + H+ + Pantetheine 4-phosphate in the cytosol. ATP:Pantothenate 4-Phosphotransferase (EC 2.7.1.33), encoded by 585160.3.1617_8.peg. MetaNetX MNXR5843.
- D-4-Phosphopantothenate + CTP + L-cysteine → N-((R)-4-Phosphopantothenoyl)-L-cysteine + CMP + H+ + Diphosphate in the cytosol. (R)-4-Phosphopantothenate:L-Cysteine Ligase Ec:6.3.2.5, encoded by 585160.3.676.peg. MetaNetX MNXR4400.